Mada85 (Talon-Jost/SynCom): glycerol-3-phosphate shuttle
Organism: an organism or community that the file does not name
8 reactions and 1 gene.

reaction | equation | compartment | EC | gene rule | PMID
sn-Glycerol-3-phosphate:NAD+ 2-oxidoreductase | H+ + NADH + Glycerone-phosphate -> NAD + Glycerol-3-phosphate | cytosol | 1.1.1.94 | gnl_DSMZ_unitig_0_quiver_consensus_964553_965539 | -
glycerol-3-phosphate dehydrogenase (menaquinone 7) | Glycerol-3-phosphate + Menaquinone 7 -> Glycerone-phosphate + mql7 | cytosol | 1.1.5.3 | - | -
sn-glycerol 3-phosphate:ubiquinone-8 oxidoreductase | Glycerol-3-phosphate + Ubiquinone-8 -> Glycerone-phosphate + Ubiquinol-8 | cytosol | 1.1.5.3 | - | -
glycerol-3-phosphate dehydrogenase (menaquinone-8) | Glycerol-3-phosphate + Menaquinone 8 -> Glycerone-phosphate + Menaquinol 8 | cytosol | 1.1.5.3 | - | -
anaerobic glycerol-3-phosphate dehydrogenase | Glycerol-3-phosphate + 2-Demethylmenaquinone 8 -> Glycerone-phosphate + 2-Demethylmenaquinol 8 | cytosol | 1.1.5.3 | - | -
glycerol-3-phosphate dehydrogenase (methylmenaquinone 7) | Glycerol-3-phosphate + methylmenaquinone 7 -> Glycerone-phosphate + methymenaquinol 7 | cytosol | 1.1.5.3 | - | -
sn-glycerol 3-phosphate:ubiquinone oxidoreductase | Glycerol-3-phosphate + Q -> Glycerone-phosphate + QH2 | cytosol | 1.1.5.3 | - | -
sn-glycerol 3-phosphate:quinone oxidoreductase | Glycerol-3-phosphate + Chinone -> Glycerone-phosphate + Quinol | cytosol | 1.1.5.3 | - | -